One subsystem of Model Exported from COBRA Toolbox (hongzhonglu/yeast_GEM_multi_omics_analysis), a genome-scale metabolic model of Saccharomyces cerevisiae S288C: 3 reactions and 2 genes.

- H+ + L-alanine + pimeloyl-CoA -> 8-amino-7-oxononanoate + CO2 + CoA in the cytoplasm. 8-amino-7-oxononanoate synthase, no gene assigned. model.S(601,77) curated (PR #222)
- dethiobiotin + polysulphur <-> biotin + 2 H+ in the cytoplasm. biotin synthase, encoded by BIO2.
- ATP + biotin + H+ -> biotinyl-5'-AMP + diphosphate in the cytoplasm. biotin-[acetyl-CoA-carboxylase] ligase, encoded by BPL1.

Subsystem: Biotin metabolism